Pathway: Metabolic pathways - Clostridium felsineum DSM 7320 (part 6 of 6)
KEGG pathway crw01100
Organism: Clostridium felsineum DSM 7320 (Prokaryotes > Bacteria > Clostridia > Clostridium)
Projected from a reference pathway through KEGG orthologs, so not all of it need apply to this organism.

## Further reactions
* Raffinose <=> Sucrose. Raffinose + H2O <=> D-Galactose + Sucrose (R01103, EC 3.2.1.22). Catalysed by alpha-galactosidase: agaA (CROST_042160).
* Raffinose <=> Melibiose. Raffinose + H2O <=> Melibiose + D-Fructose (R02410, EC 3.2.1.26). Catalysed by beta-fructofuranosidase: scrB.
* Melibiose <=> D-Glucose. Melibiose + H2O <=> D-Galactose + D-Glucose (R01101, EC 3.2.1.22). Catalysed by alpha-galactosidase: agaA.
* Stachyose <=> D-Gal alpha 1->6D-Gal alpha 1->6D-Glucose. Stachyose + H2O <=> D-Gal alpha 1->6D-Gal alpha 1->6D-Glucose + D-Fructose (R03635, EC 3.2.1.26). Catalysed by beta-fructofuranosidase: scrB.
* D-Gal alpha 1->6D-Gal alpha 1->6D-Glucose <=> D-Galactose. D-Gal alpha 1->6D-Gal alpha 1->6D-Glucose + H2O <=> D-Galactose + Melibiose (R05549, EC 3.2.1.22). Catalysed by alpha-galactosidase: agaA.
* Raffinose <=> Stachyose. Stachyose + H2O <=> Raffinose + D-Galactose (R03634, EC 3.2.1.22). Catalysed by alpha-galactosidase: agaA.
* sn-Glycerol 3-phosphate <=> Glycerone phosphate. sn-Glycerol 3-phosphate + NAD+ <=> Glycerone phosphate + NADH + H+ (R00842, EC 1.1.1.94). Catalysed by glycerol-3-phosphate dehydrogenase (NAD(P)+): gpsA (CROST_022890).
* sn-Glycerol 3-phosphate <=> Glycerone phosphate. sn-Glycerol 3-phosphate + NADP+ <=> Glycerone phosphate + NADPH + H+ (R00844, EC 1.1.1.94). Catalysed by glycerol-3-phosphate dehydrogenase (NAD(P)+): gpsA.
* sn-Glycerol 3-phosphate <=> Glycerol. ATP + Glycerol <=> ADP + sn-Glycerol 3-phosphate (R00847, EC 2.7.1.30). Catalysed by glycerol kinase: glpK_1 (CROST_018790), glpK_2 (CROST_023750).
* sn-Glycerol 3-phosphate <=> Glycerone phosphate. sn-Glycerol 3-phosphate + FAD <=> Glycerone phosphate + FADH2 (R00848, EC 1.1.5.3). Catalysed by glycerol-3-phosphate dehydrogenase: lhgD (CROST_018800).
* 1,2-Diacyl-sn-glycerol <=> Phosphatidate. ATP + 1,2-Diacyl-sn-glycerol <=> ADP + Phosphatidate (R02240, EC 2.7.1.107). Catalysed by diacylglycerol kinase (ATP): CROST_018550.
* 1,2-Diacyl-sn-glycerol <=> 3-D-Glucosyl-1,2-diacylglycerol. UDP-glucose + 1,2-Diacyl-sn-glycerol <=> UDP + 3-D-Glucosyl-1,2-diacylglycerol (R02689, EC 2.4.1.315). Catalysed by processive 1,2-diacylglycerol beta-glucosyltransferase: ugtP (CROST_037570).
* 3-D-Glucosyl-1,2-diacylglycerol <=> Diglucosyldiacylglycerol. 3-D-Glucosyl-1,2-diacylglycerol + UDP-glucose <=> Diglucosyldiacylglycerol + UDP (R04377, EC 2.4.1.315). Catalysed by processive 1,2-diacylglycerol beta-glucosyltransferase: ugtP.
* Diglucosyldiacylglycerol <=> Glycerophosphoglycoglycerolipid. Phosphatidylglycerol + Diglucosyldiacylglycerol <=> 1,2-Diacyl-sn-glycerol + Glycerophosphoglycoglycerolipid (R05081, EC 2.7.8.20). Catalysed by lipoteichoic acid synthase: ltaS1_1 (CROST_014370), ltaS2_1 (CROST_028410), ltaS2_2 (CROST_030340), ltaS2_3 (CROST_030720), ltaS1_2 (CROST_036390).
* 1,2-Diacyl-sn-glycerol <=> 1,2-Diacyl-3-alpha-D-glucosyl-sn-glycerol. UDP-glucose + 1,2-Diacyl-sn-glycerol <=> UDP + 1,2-Diacyl-3-alpha-D-glucosyl-sn-glycerol (R10850, EC 2.4.1.337). Catalysed by 1,2-diacylglycerol 3-alpha-glucosyltransferase: CROST_032050, CROST_045080.
* alpha-Kojibiosyldiacylglycerol <=> Glycerophosphoglycoglycerolipid. Phosphatidylglycerol + alpha-Kojibiosyldiacylglycerol <=> 1,2-Diacyl-sn-glycerol + Glycerophosphoglycoglycerolipid (R10849, EC 2.7.8.20). Catalysed by lipoteichoic acid synthase: ltaS1_1, ltaS2_1, ltaS2_2, ltaS2_3, ltaS1_2.
* N-Acetyl-D-glucosamine 6-phosphate <=> D-Glucosamine 6-phosphate. N-Acetyl-D-glucosamine 6-phosphate + H2O <=> D-Glucosamine 6-phosphate + Acetate (R02059, EC 3.5.1.25). Catalysed by N-acetylglucosamine-6-phosphate deacetylase: nagA (CROST_001320).
* N-Acetyl-D-glucosamine 6-phosphate <=> N-Acetylmuramic acid 6-phosphate. (R)-Lactate + N-Acetyl-D-glucosamine 6-phosphate <=> N-Acetylmuramic acid 6-phosphate + H2O (R08555, EC 4.2.1.126). Catalysed by N-acetylmuramic acid 6-phosphate etherase: murQ_1 (CROST_001310), murQ_2 (CROST_004130).
* N-Acetylmuramate <=> N-Acetylmuramic acid 6-phosphate. ATP + N-Acetylmuramate <=> ADP + N-Acetylmuramic acid 6-phosphate (R13489, EC 2.7.1.-). Catalysed by N-acetylmuramate/N-acetylglucosamine kinase: murK.
* Ethylene glycol <=> Glycolaldehyde. Ethylene glycol + NAD+ <=> Glycolaldehyde + NADH + H+ (R01781, EC 1.1.1.77). Catalysed by lactaldehyde reductase: fucO (CROST_031400).
* Lactosylceramide <=> Globotriaosylceramide. H2O + Globotriaosylceramide <=> D-Galactose + Lactosylceramide (R05961, EC 3.2.1.22). Catalysed by alpha-galactosidase: agaA.
* Globotriaosylceramide <=> Globoside. H2O + Globoside <=> N-Acetyl-D-galactosamine + Globotriaosylceramide (R05963, EC 3.2.1.52). Catalysed by hexosaminidase: CROST_045400.
* GM3 <=> GM2. GM2 + H2O <=> GM3 + N-Acetyl-D-galactosamine (R06004, EC 3.2.1.52). Catalysed by hexosaminidase: CROST_045400.
* Pectate <=> 4-(4-Deoxy-alpha-D-gluc-4-enuronosyl)-D-galacturonate. Pectate <=> 4-(4-Deoxy-alpha-D-gluc-4-enuronosyl)-D-galacturonate + Pectate (R02361, EC 4.2.2.9). Catalysed by pectate disaccharide-lyase: CROST_043480.
* 4-Deoxy-L-threo-hex-4-enopyranuronate <=> 5-Dehydro-4-deoxy-D-glucuronate (R13196, EC 4.2.99.25). Catalysed by unsaturated pyranuronate lyase: CROST_043100.
* Ethanolamine <=> Acetaldehyde. Ethanolamine <=> Acetaldehyde + Ammonia (R00749, EC 4.3.1.7). Catalysed by ethanolamine ammonia-lyase large subunit: eutB (CROST_035060); ethanolamine ammonia-lyase small subunit: eutC (CROST_035050).
* CDP-diacylglycerol <=> Phosphatidylglycerophosphate. CDP-diacylglycerol + sn-Glycerol 3-phosphate <=> CMP + Phosphatidylglycerophosphate (R01801, EC 2.7.8.5). Catalysed by CDP-diacylglycerol---glycerol-3-phosphate 3-phosphatidyltransferase: pgsA_2 (CROST_024100).
* CDP-diacylglycerol + Phosphatidylglycerol <=> Cardiolipin. Phosphatidylglycerol + CDP-diacylglycerol <=> Cardiolipin + CMP (R02030, EC 2.7.8.41). Catalysed by cardiolipin synthase (CMP-forming): pgsA_1 (CROST_000010), CROST_038020.
* Cardiolipin <=> Phosphatidylglycerol. 2 Phosphatidylglycerol <=> Cardiolipin + Glycerol (R07390, EC 2.7.8.-). Catalysed by cardiolipin synthase A/B: cls (CROST_042230).
* D-Glucose 6-phosphate <=> D-Glucose. ATP + D-Glucose <=> ADP + D-Glucose 6-phosphate (R00299, EC 2.7.1.2). Catalysed by glucokinase: glcK.
* D-Glucose 6-phosphate <=> D-Fructose 6-phosphate (R00771, EC 5.3.1.9). Catalysed by glucose-6-phosphate isomerase: pgi.
* D-Ornithine <=> 5-Amino-2-oxopentanoic acid. D-Ornithine + 2-Oxo acid <=> 5-Amino-2-oxopentanoic acid + D-Amino acid (R02459, EC 2.6.1.21). Catalysed by D-alanine transaminase: dat_1.
* Lactosylceramide <=> Glucosylceramide. Lactosylceramide + H2O <=> Glucosylceramide + D-Galactose (R03355, EC 3.2.1.23). Catalysed by beta-galactosidase: cbgA.
* Lactosylceramide sulfate <=> Gangliotriaosylceramide-II3 sulfate. Gangliotriaosylceramide-II3 sulfate + H2O <=> Lactosylceramide sulfate + N-Acetyl-D-galactosamine (R12963, EC 3.2.1.52). Catalysed by hexosaminidase: CROST_045400.
* Cys-Gly <=> Glycine + L-Cysteine. Cys-Gly + H2O <=> L-Cysteine + Glycine (R00899, EC 3.4.11.1). Catalysed by leucyl aminopeptidase: pepA (CROST_042080).
* R-S-Cysteinylglycine <=> S-Substituted L-cysteine. R-S-Cysteinylglycine + H2O <=> S-Substituted L-cysteine + Glycine (R04951, EC 3.4.11.1). Catalysed by leucyl aminopeptidase: pepA.
* Glutathione disulfide <=> Glutathione. Hydrogen peroxide + 2 Glutathione <=> Glutathione disulfide + 2 H2O (R00274, EC 1.11.1.9). Catalysed by glutathione peroxidase: gpx1 (CROST_026860), bsaA (CROST_027690).
* Nitroalkane <=> Nitrite. Ethylnitronate + Oxygen + Reduced FMN <=> Acetaldehyde + Nitrite + FMN + H2O (R00025, EC 1.13.12.16). Catalysed by nitronate monooxygenase: nmoA (CROST_044810).
* 4-Hydroxy-2-oxoglutarate <=> Glyoxylate. 4-Hydroxy-2-oxoglutarate <=> Pyruvate + Glyoxylate (R00470, EC 4.1.3.42). Catalysed by 2-dehydro-3-deoxyphosphogluconate aldolase / (4S)-4-hydroxy-2-oxoglutarate aldolase: kdgA.
* L-Asparagine <=> L-Aspartate. L-Asparagine + H2O <=> L-Aspartate + Ammonia (R00485, EC 3.5.1.1). Catalysed by L-asparaginase: ansA (CROST_022910).
* L-Asparagine <=> L-Aspartate. ATP + L-Aspartate + L-Glutamine + H2O <=> AMP + Diphosphate + L-Asparagine + L-Glutamate (R00578, EC 6.3.5.4). Catalysed by asparagine synthase (glutamine-hydrolysing): asnO_2 (CROST_019870).
* ITP <=> IMP. ITP + H2O <=> IMP + Diphosphate (R00720, EC 3.6.1.66). Catalysed by XTP/dITP diphosphohydrolase: rdgB.
* Ethanol <=> Acetaldehyde. Ethanol + NAD+ <=> Acetaldehyde + NADH + H+ (R00754, EC 1.1.1.1). Catalysed by S-(hydroxymethyl)glutathione dehydrogenase / alcohol dehydrogenase: adh_2; acetaldehyde dehydrogenase / alcohol dehydrogenase: adhE_1, adhE_2.
* Dolichyl phosphate D-mannose <=> GDP-mannose + Dolichyl phosphate. GDP-mannose + Dolichyl phosphate <=> GDP + Dolichyl phosphate D-mannose (R01009, EC 2.4.1.83). Catalysed by dolichol-phosphate mannosyltransferase: ppm1 (CROST_026020).
* ADP-ribose <=> D-Ribose 5-phosphate. ADP-ribose + H2O <=> AMP + D-Ribose 5-phosphate (R01054, EC 3.6.1.13, 3.6.1.-). Catalysed by ADP-ribose diphosphatase: act (CROST_024470).
* Butanal <=> Butanoyl-CoA. Butanal + CoA + NAD+ <=> Butanoyl-CoA + NADH + H+ (R01172, EC 1.2.1.10). Catalysed by acetaldehyde dehydrogenase / alcohol dehydrogenase: adhE_1, adhE_2.
* Butanoylphosphate <=> Butanoyl-CoA. Butanoyl-CoA + Orthophosphate <=> CoA + Butanoylphosphate (R01174, EC 2.3.1.19). Catalysed by phosphate butyryltransferase: pta_2 (CROST_039340).
* O-Acetyl-L-homoserine <=> L-Homocysteine. O-Acetyl-L-homoserine + Hydrogen sulfide <=> L-Homocysteine + Acetate (R01287, EC 2.5.1.49). Catalysed by O-acetylhomoserine (thiol)-lyase: CROST_003000, CROST_036200.
* 1,4-beta-D-Xylan <=> D-Xylose. D-Xylose + 1,4-beta-D-Xylan <=> 1,4-beta-D-Xylan + H2O (R01433, EC 3.2.1.37). Catalysed by xylan 1,4-beta-xylosidase: xynB_1 (CROST_008110), CROST_033610, xynB_2 (CROST_043700).
* Deoxycytidine <=> dCMP. dCMP + H2O <=> Deoxycytidine + Orthophosphate (R01664, EC 3.1.3.5). Catalysed by 2',3'-cyclic-nucleotide 2'-phosphodiesterase / 3'-nucleotidase / 5'-nucleotidase: yfkN.
* Butanoylphosphate <=> Butanoic acid. ATP + Butanoic acid <=> ADP + Butanoylphosphate (R01688, EC 2.7.2.7). Catalysed by butyrate kinase: buk2_1 (CROST_025970), buk2_2 (CROST_039330).
* Butanoic acid <=> Butanoyl-CoA. Butanoyl-CoA + Acetate <=> Butanoic acid + Acetyl-CoA (R01179, EC 2.8.3.8). Catalysed by acetate CoA/acetoacetate CoA-transferase alpha subunit: ctfA; acetate CoA/acetoacetate CoA-transferase beta subunit: ctfB.
* (R)-S-Lactoylglutathione <=> (R)-Lactate. (R)-S-Lactoylglutathione + H2O <=> Glutathione + (R)-Lactate (R01736, EC 3.1.2.6). Catalysed by hydroxyacylglutathione hydrolase: gloC (CROST_028840).
* O-Acetyl-L-homoserine <=> L-Homoserine. Acetyl-CoA + L-Homoserine <=> CoA + O-Acetyl-L-homoserine (R01776, EC 2.3.1.31). Catalysed by homoserine O-succinyltransferase/O-acetyltransferase: metAA.
* O-Acetyl-L-homoserine <=> L-Homocysteine. O-Acetyl-L-homoserine + Thiosulfate + Thioredoxin + H+ <=> L-Homocysteine + Sulfite + Thioredoxin disulfide + Acetate (R02026). Catalysed by cystathionine gamma-synthase: mccB_1; O-acetylhomoserine (thiol)-lyase: CROST_003000, CROST_036200.
* Propane-1,2-diol <=> (S)-Lactaldehyde. Propane-1,2-diol + NAD+ <=> (S)-Lactaldehyde + NADH + H+ (R02257, EC 1.1.1.77). Catalysed by lactaldehyde reductase: fucO.
* (S)-Lactaldehyde <=> Methylglyoxal. (S)-Lactaldehyde + NADP+ <=> Methylglyoxal + NADPH + H+ (R02260, EC 1.1.1.283). Catalysed by methylglyoxal/glyoxal reductase: yvgN (CROST_024590).
* Nicotinamide-beta-riboside <=> Nicotinamide. Nicotinamide-beta-riboside + Orthophosphate <=> Nicotinamide + alpha-D-Ribose 1-phosphate (R02294, EC 2.4.2.1). Catalysed by purine-nucleoside phosphorylase: punA.
* Nicotinamide-beta-riboside <=> Nicotinamide D-ribonucleotide. Nicotinamide D-ribonucleotide + H2O <=> Nicotinamide-beta-riboside + Orthophosphate (R02323, EC 3.1.3.5). Catalysed by 2',3'-cyclic-nucleotide 2'-phosphodiesterase / 3'-nucleotidase / 5'-nucleotidase: yfkN.
* Nicotinamide D-ribonucleotide <=> NAD+. NAD+ + H2O <=> AMP + Nicotinamide D-ribonucleotide (R00103, EC 3.6.1.22). Catalysed by NAD+ diphosphatase: nudC.
* Nicotinamide D-ribonucleotide <=> NAD+. ATP + Nicotinamide D-ribonucleotide <=> Diphosphate + NAD+ (R00137, EC 2.7.7.18). Catalysed by nicotinate-nucleotide adenylyltransferase: nadD_1.
* L-Rhamnose <=> L-Rhamnulose (R02437, EC 5.3.1.14). Catalysed by L-rhamnose isomerase: rhaA (CROST_019220).
* L-Rhamnulose <=> L-Rhamnulose 1-phosphate. ATP + L-Rhamnulose <=> ADP + L-Rhamnulose 1-phosphate (R03014, EC 2.7.1.5). Catalysed by rhamnulokinase: rhaB.
* L-Rhamnulose 1-phosphate <=> Glycerone phosphate. L-Rhamnulose 1-phosphate <=> Glycerone phosphate + (S)-Lactaldehyde (R02263, EC 4.1.2.19). Catalysed by rhamnulose-1-phosphate aldolase: rhaD.
* Deoxycytidine <=> Deoxyuridine. Deoxycytidine + H2O <=> Deoxyuridine + Ammonia (R02485, EC 3.5.4.5). Catalysed by cytidine deaminase: cdd.
* Deoxyuridine <=> dUMP. ATP + Deoxyuridine <=> ADP + dUMP (R02099, EC 2.7.1.21). Catalysed by thymidine kinase: tdk.
* Deoxyuridine <=> dUMP. dUMP + H2O <=> Deoxyuridine + Orthophosphate (R02102, EC 3.1.3.5). Catalysed by 2',3'-cyclic-nucleotide 2'-phosphodiesterase / 3'-nucleotidase / 5'-nucleotidase: yfkN.
* Deoxyuridine <=> Uracil. Deoxyuridine + Orthophosphate <=> Uracil + 2-Deoxy-D-ribose 1-phosphate (R02484, EC 2.4.2.2, 2.4.2.1). Catalysed by pyrimidine-nucleoside phosphorylase: pdp; purine-nucleoside phosphorylase: punA.
* (R)-S-Lactoylglutathione <=> Methylglyoxal. (R)-S-Lactoylglutathione <=> Glutathione + Methylglyoxal (R02530, EC 4.4.1.5). Catalysed by lactoylglutathione lyase: CROST_026130, CROST_030830.
* beta-D-Fructose 6-phosphate <=> alpha-D-Glucose 6-phosphate. alpha-D-Glucose 6-phosphate <=> beta-D-Fructose 6-phosphate (R02740, EC 5.3.1.9). Catalysed by glucose-6-phosphate isomerase: pgi.
* 2-Deoxy-D-ribose 1-phosphate <=> 2-Deoxy-D-ribose 5-phosphate (R02749, EC 5.4.2.7). Catalysed by phosphopentomutase: deoB.
* 2-Deoxy-D-ribose 5-phosphate <=> D-Glyceraldehyde 3-phosphate. 2-Deoxy-D-ribose 5-phosphate <=> D-Glyceraldehyde 3-phosphate + Acetaldehyde (R01066, EC 4.1.2.4). Catalysed by deoxyribose-phosphate aldolase: deoC (CROST_026910).
* 3-Oxoacyl-[acyl-carrier protein] <=> (3R)-3-Hydroxyacyl-[acyl-carrier protein]. (3R)-3-Hydroxyacyl-[acyl-carrier protein] + NADP+ <=> 3-Oxoacyl-[acyl-carrier protein] + NADPH + H+ (R02767, EC 1.1.1.100). Catalysed by 3-oxoacyl-[acyl-carrier protein] reductase: fabG_1, fabG_2, fabG_3, fabG_4, fabG_5, fabG_6.
* (3R)-3-Hydroxyacyl-[acyl-carrier protein] <=> trans-2,3-Dehydroacyl-[acyl-carrier protein]. (3R)-3-Hydroxyacyl-[acyl-carrier protein] <=> trans-2,3-Dehydroacyl-[acyl-carrier protein] + H2O (R10208, EC 4.2.1.59). Catalysed by 3-hydroxyacyl-[acyl-carrier-protein] dehydratase: fabZ_1, fabZ_2.
* UDP-N-acetylmuramoyl-L-alanine <=> UDP-N-acetylmuramoyl-L-alanyl-D-glutamate. ATP + UDP-N-acetylmuramoyl-L-alanine + D-Glutamate <=> ADP + Orthophosphate + UDP-N-acetylmuramoyl-L-alanyl-D-glutamate (R02783, EC 6.3.2.9). Catalysed by UDP-N-acetylmuramoylalanine--D-glutamate ligase: murD (CROST_040730).
* UDP-N-acetylmuramoyl-L-alanyl-gamma-D-glutamyl-L-lysine <=> UDPMurNAc(oyl-L-Ala-D-gamma-Glu-L-Lys-D-Ala-D-Ala). ATP + UDP-N-acetylmuramoyl-L-alanyl-gamma-D-glutamyl-L-lysine + D-Alanyl-D-alanine <=> ADP + Orthophosphate + UDPMurNAc(oyl-L-Ala-D-gamma-Glu-L-Lys-D-Ala-D-Ala) (R04573, EC 6.3.2.10). Catalysed by UDP-N-acetylmuramoyl-tripeptide--D-alanyl-D-alanine ligase: murF.
* UDPMurNAc(oyl-L-Ala-D-gamma-Glu-L-Lys-D-Ala-D-Ala) <=> MurAc(oyl-L-Ala-D-gamma-Glu-L-Lys-D-Ala-D-Ala)-diphospho-undecaprenol. UDPMurNAc(oyl-L-Ala-D-gamma-Glu-L-Lys-D-Ala-D-Ala) + di-trans,poly-cis-Undecaprenyl phosphate <=> UMP + MurAc(oyl-L-Ala-D-gamma-Glu-L-Lys-D-Ala-D-Ala)-diphospho-undecaprenol (R05629, EC 2.7.8.13). Catalysed by phospho-N-acetylmuramoyl-pentapeptide-transferase: mraY.
* MurAc(oyl-L-Ala-D-gamma-Glu-L-Lys-D-Ala-D-Ala)-diphospho-undecaprenol <=> Undecaprenyl-diphospho-N-acetylmuramoyl-(N-acetylglucosamine)-L-alanyl-gamma-D-glutamyl-L-lysyl-D-alanyl-D-alanine. MurAc(oyl-L-Ala-D-gamma-Glu-L-Lys-D-Ala-D-Ala)-diphospho-undecaprenol + UDP-N-acetyl-alpha-D-glucosamine <=> Undecaprenyl-diphospho-N-acetylmuramoyl-(N-acetylglucosamine)-L-alanyl-gamma-D-glutamyl-L-lysyl-D-alanyl-D-alanine + UDP (R05662, EC 2.4.1.227). Catalysed by UDP-N-acetylglucosamine--N-acetylmuramyl-(pentapeptide) pyrophosphoryl-undecaprenol N-acetylglucosamine transferase: murG_1.
* Undecaprenyl-diphospho-N-acetylmuramoyl-(N-acetylglucosamine)-L-alanyl-gamma-D-glutamyl-L-lysyl-D-alanyl-D-alanine <=> Undecaprenyl-diphospho-N-acetylmuramoyl-(N-acetylglucosamine)-L-alanyl-D-isoglutaminyl-L-lysyl-D-alanyl-D-alanine. ATP + Undecaprenyl-diphospho-N-acetylmuramoyl-(N-acetylglucosamine)-L-alanyl-gamma-D-glutamyl-L-lysyl-D-alanyl-D-alanine + Ammonia <=> ADP + Orthophosphate + Undecaprenyl-diphospho-N-acetylmuramoyl-(N-acetylglucosamine)-L-alanyl-D-isoglutaminyl-L-lysyl-D-alanyl-D-alanine (R05030, EC 6.3.5.13). Catalysed by lipid II isoglutaminyl synthase (glutamine-hydrolysing): gatD (CROST_015020); lipid II isoglutaminyl synthase (glutamine-hydrolysing): murT (CROST_015030).
* XTP <=> Xanthosine 5'-phosphate. XTP + H2O <=> Xanthosine 5'-phosphate + Diphosphate (R02720, EC 3.6.1.66). Catalysed by XTP/dITP diphosphohydrolase: rdgB.
* Pantetheine <=> Pantetheine 4'-phosphate. ATP + Pantetheine <=> ADP + Pantetheine 4'-phosphate (R02971, EC 2.7.1.33). Catalysed by type III pantothenate kinase: coaX.
* 3-Mercaptolactate <=> Mercaptopyruvate. 3-Mercaptolactate + NAD+ <=> Mercaptopyruvate + NADH + H+ (R03104, EC 1.1.1.27). Catalysed by L-lactate dehydrogenase: ldh_1, ldh_2.
* UDP-N-acetylmuramoyl-L-alanine <=> UDP-N-acetylmuramate. ATP + UDP-N-acetylmuramate + L-Alanine <=> ADP + Orthophosphate + UDP-N-acetylmuramoyl-L-alanine (R03193, EC 6.3.2.8). Catalysed by UDP-N-acetylmuramate--alanine ligase: murC (CROST_041100).
* O-Acetyl-L-homoserine <=> L-Cystathionine. O-Acetyl-L-homoserine + L-Cysteine <=> L-Cystathionine + Acetate (R03217, EC 2.5.1.48). Catalysed by cystathionine gamma-synthase: mccB_1.
* 2',3'-Cyclic AMP <=> 3'-AMP. 2',3'-Cyclic AMP + H2O <=> 3'-AMP (R03537, EC 3.1.4.16). Catalysed by 2',3'-cyclic-nucleotide 2'-phosphodiesterase / 3'-nucleotidase / 5'-nucleotidase: yfkN.
* 3'-AMP <=> Adenosine. 3'-AMP + H2O <=> Adenosine + Orthophosphate (R01562, EC 3.1.3.6). Catalysed by 2',3'-cyclic-nucleotide 2'-phosphodiesterase / 3'-nucleotidase / 5'-nucleotidase: yfkN.
* 2',3'-Cyclic UMP <=> 3'-UMP. 2',3'-Cyclic UMP + H2O <=> 3'-UMP (R03538, EC 3.1.4.16). Catalysed by 2',3'-cyclic-nucleotide 2'-phosphodiesterase / 3'-nucleotidase / 5'-nucleotidase: yfkN.
* 3'-UMP <=> Uridine. 3'-UMP + H2O <=> Uridine + Orthophosphate (R01877, EC 3.1.3.6). Catalysed by 2',3'-cyclic-nucleotide 2'-phosphodiesterase / 3'-nucleotidase / 5'-nucleotidase: yfkN.
* Butanal <=> 1-Butanol. Butanal + NADH + H+ <=> 1-Butanol + NAD+ (R03544, EC 1.1.1.-). Catalysed by butanol dehydrogenase: bdhA_1 (CROST_013430), bdhB (CROST_042070), bdhA_3 (CROST_042090).
* Butanal <=> 1-Butanol. Butanal + NADPH + H+ <=> 1-Butanol + NADP+ (R03545, EC 1.1.1.-). Catalysed by butanol dehydrogenase: bdhA_1, bdhB, bdhA_3.
* Carbamate <=> Carbamoyl phosphate. ATP + Carbamate <=> ADP + Carbamoyl phosphate (R01395, EC 6.3.5.5). Catalysed by carbamoyl-phosphate synthase large subunit: carB_1, carB_2; carbamoyl-phosphate synthase small subunit: carA.
* D-Allose 6-phosphate <=> D-Allulose 6-phosphate (R09030, EC 5.3.1.6). Catalysed by ribose 5-phosphate isomerase B: ywlF, rpiB.
* L-Selenocysteine <=> L-Alanine + Hydrogen selenide. L-Selenocysteine + Reduced acceptor <=> Hydrogen selenide + L-Alanine + Acceptor (R03599, EC 4.4.1.16). Catalysed by cysteine desulfurase / selenocysteine lyase: sufS_2 (CROST_041960).
* Phylloquinone <=> Phylloquinol. Phylloquinone + NADH + H+ <=> Phylloquinol + NAD+ (R03816, EC 1.6.5.2). Catalysed by NAD(P)H dehydrogenase (quinone): kefF.
* Glutaminyl-tRNA <=> L-Glutamyl-tRNA(Gln). Glutaminyl-tRNA + L-Glutamate + Orthophosphate + ADP <=> L-Glutamyl-tRNA(Gln) + L-Glutamine + ATP + H2O (R03905, EC 6.3.5.7). Catalysed by aspartyl-tRNA(Asn)/glutamyl-tRNA(Gln) amidotransferase subunit A: gatA_1 (CROST_009720), gatA_2 (CROST_034470); aspartyl-tRNA(Asn)/glutamyl-tRNA(Gln) amidotransferase subunit B: gatB_1 (CROST_009730), gatB_2 (CROST_034460); aspartyl-tRNA(Asn)/glutamyl-tRNA(Gln) amidotransferase subunit C: GATC (CROST_009710), gatC (CROST_034480).
* 2',3'-Cyclic CMP <=> 3'-CMP. 2',3'-Cyclic CMP + H2O <=> 3'-CMP (R03929, EC 3.1.4.16). Catalysed by 2',3'-cyclic-nucleotide 2'-phosphodiesterase / 3'-nucleotidase / 5'-nucleotidase: yfkN.
* 3'-CMP <=> Cytidine. 3'-CMP + H2O <=> Cytidine + Orthophosphate (R02370, EC 3.1.3.6). Catalysed by 2',3'-cyclic-nucleotide 2'-phosphodiesterase / 3'-nucleotidase / 5'-nucleotidase: yfkN.
* Globoside <=> alpha-D-Galactosyl-(1->4)-beta-D-galactosyl-(1->4)-beta-D-glucosyl-(1<->1)-ceramide. alpha-D-Galactosyl-(1->4)-beta-D-galactosyl-(1->4)-beta-D-glucosyl-(1<->1)-ceramide + N-Acetyl-D-galactosamine <=> Globoside + H2O (R04184, EC 3.2.1.52). Catalysed by hexosaminidase: CROST_045400.
* alpha-D-Galactosyl-(1->4)-beta-D-galactosyl-(1->4)-beta-D-glucosyl-(1<->1)-ceramide <=> Lactosylceramide. alpha-D-Galactosyl-(1->4)-beta-D-galactosyl-(1->4)-beta-D-glucosyl-(1<->1)-ceramide + H2O <=> D-Galactose + Lactosylceramide (R03618, EC 3.2.1.22). Catalysed by alpha-galactosidase: agaA.
* 2-Methylbut-2-enoyl-CoA <=> (S)-2-Methylbutanoyl-CoA. (S)-2-Methylbutanoyl-CoA + Acceptor <=> 2-Methylbut-2-enoyl-CoA + Reduced acceptor (R03172, EC 1.3.8.1). Catalysed by butyryl-CoA dehydrogenase: bcd_1, bcd_2.
* O-1-Alk-1-enyl-2-acyl-sn-glycero-3-phosphoethanolamine <=> 1-Alkenyl-2-acylglycerol. O-1-Alk-1-enyl-2-acyl-sn-glycero-3-phosphoethanolamine + H2O <=> 1-Alkenyl-2-acylglycerol + Ethanolamine phosphate (R07381, EC 3.1.4.3). Catalysed by phospholipase C: CROST_015710.
* N-Acetyl-D-galactosaminyl-(N-acetylneuraminyl)-D-galactosyl-D-glucosylceramide <=> GM3. N-Acetyl-D-galactosaminyl-(N-acetylneuraminyl)-D-galactosyl-D-glucosylceramide + H2O <=> GM3 + N-Acetyl-D-galactosamine (R04586, EC 3.2.1.52). Catalysed by hexosaminidase: CROST_045400.
* Phenylpropanoate <=> trans-Cinnamate. Phenylpropanoate + NAD+ <=> trans-Cinnamate + NADH + H+ (R02252, EC 1.3.1.31). Catalysed by 2-enoate reductase: fldZ (CROST_043040).
* L-Selenocysteine <=> L-Selenocystathionine. O-Phosphorylhomoserine + L-Selenocysteine <=> L-Selenocystathionine + Orthophosphate (R04944, EC 2.5.1.48). Catalysed by cystathionine gamma-synthase: mccB_1.
* L-Selenocystathionine <=> Selenohomocysteine. L-Selenocystathionine + H2O <=> Selenohomocysteine + Ammonia + Pyruvate (R04941, EC 4.4.1.13). Catalysed by cysteine-S-conjugate beta-lyase: metC, mccB_2; cysteine-S-conjugate beta-lyase: patB_1, patB_2.
* Selenohomocysteine <=> L-Selenomethionine. Selenohomocysteine + 5-Methyltetrahydropteroyltri-L-glutamate <=> L-Selenomethionine + Tetrahydropteroyltri-L-glutamate (R09365, EC 2.1.1.13). Catalysed by 5-methyltetrahydrofolate--homocysteine methyltransferase: metH; methionine synthase / methylenetetrahydrofolate reductase (NADH): yitJ.
* L-Selenomethionine <=> Selenomethionyl-tRNA(Met). ATP + L-Selenomethionine + tRNA(Met) <=> AMP + Diphosphate + Selenomethionyl-tRNA(Met) (R04773, EC 6.1.1.10). Catalysed by methionyl-tRNA synthetase: metG (CROST_009570), CROST_012360.
* L-Selenocysteine <=> L-Selenocystathionine. O-Succinyl-L-homoserine + L-Selenocysteine <=> L-Selenocystathionine + Succinate (R04946, EC 2.5.1.48). Catalysed by cystathionine gamma-synthase: mccB_1.
* GA2 <=> Lactosylceramide. GA2 + H2O <=> Lactosylceramide + N-Acetyl-D-galactosamine (R03492, EC 3.2.1.52). Catalysed by hexosaminidase: CROST_045400.
* 2',3'-Cyclic GMP <=> Guanosine 3'-phosphate. 2',3'-Cyclic GMP + H2O <=> Guanosine 3'-phosphate (R05135, EC 3.1.4.16). Catalysed by 2',3'-cyclic-nucleotide 2'-phosphodiesterase / 3'-nucleotidase / 5'-nucleotidase: yfkN.
* Guanosine 3'-phosphate <=> Guanosine. Guanosine 3'-phosphate + H2O <=> Guanosine + Orthophosphate (R02148, EC 3.1.3.6). Catalysed by 2',3'-cyclic-nucleotide 2'-phosphodiesterase / 3'-nucleotidase / 5'-nucleotidase: yfkN.
* trans-3-Chloroallyl aldehyde <=> trans-3-Chloro-2-propene-1-ol. trans-3-Chloro-2-propene-1-ol + NAD+ <=> trans-3-Chloroallyl aldehyde + NADH + H+ (R05233, EC 1.1.1.1). Catalysed by S-(hydroxymethyl)glutathione dehydrogenase / alcohol dehydrogenase: adh_2; acetaldehyde dehydrogenase / alcohol dehydrogenase: adhE_1, adhE_2.
* cis-3-Chloroallyl aldehyde <=> cis-3-Chloro-2-propene-1-ol. cis-3-Chloro-2-propene-1-ol + NAD+ <=> cis-3-Chloroallyl aldehyde + NADH + H+ (R05234, EC 1.1.1.1). Catalysed by S-(hydroxymethyl)glutathione dehydrogenase / alcohol dehydrogenase: adh_2; acetaldehyde dehydrogenase / alcohol dehydrogenase: adhE_1, adhE_2.
* Cobalt-precorrin 3 <=> Cobalt-precorrin 4. Cobalt-precorrin 3 + S-Adenosyl-L-methionine <=> Cobalt-precorrin 4 + S-Adenosyl-L-homocysteine (R05809, EC 2.1.1.131). Catalysed by precorrin-3B C17-methyltransferase / cobalt-factor III methyltransferase: cbiH.
* L-Allothreonine <=> Glycine. L-Allothreonine <=> Glycine + Acetaldehyde (R06171, EC 4.1.2.48). Catalysed by threonine aldolase: ltaE.
* Linamarin <=> Acetone cyanohydrin. Linamarin + H2O <=> Acetone cyanohydrin + beta-D-Glucose (R10040, EC 3.2.1.21). Catalysed by beta-glucosidase: bglB; beta-glucosidase: bglA_1, bglA_2.
* Propan-2-ol <=> Acetone. Acetone + NADPH + H+ <=> Propan-2-ol + NADP+ (R01550, EC 1.1.1.80). Catalysed by isopropanol dehydrogenase (NADP+): adh_1 (CROST_028370).
* (S)-2-Aminobutanoate <=> 2-Oxobutanoate. (S)-2-Aminobutanoate + 2-Oxoglutarate <=> 2-Oxobutanoate + L-Glutamate (R10991, EC 2.6.1.42). Catalysed by branched-chain amino acid aminotransferase: ilvE, dat_2.
* (S)-2-Aminobutanoate <=> gamma-L-Glutamyl-L-2-aminobutyrate. ATP + L-Glutamate + (S)-2-Aminobutanoate <=> ADP + Orthophosphate + gamma-L-Glutamyl-L-2-aminobutyrate (R10993, EC 6.3.2.2). Catalysed by glutamate---cysteine ligase: gshA.
* Acyl-[acyl-carrier protein] <=> Acyl phosphate. Acyl-[acyl-carrier protein] + Orthophosphate <=> Acyl phosphate + Acyl-carrier protein (R12240, EC 2.3.1.274). Catalysed by phosphate acyltransferase: plsX (CROST_023230).
* Daidzin <=> Daidzein. Daidzin + H2O <=> Daidzein + beta-D-Glucose (R13051, EC 3.2.1.21). Catalysed by beta-glucosidase: bglB; beta-glucosidase: bglA_1, bglA_2.
* Kaempferol <=> Dihydrokaempferol (R13068). Catalysed by flavone/flavonol reductase: CROST_031970, CROST_045740.
* Acyl-[acyl-carrier protein] + Malonyl-[acyl-carrier protein] <=> 3-Oxoacyl-[acyl-carrier protein] + CO2 + Acyl-carrier protein (R02768, EC 2.3.1.179). Catalysed by 3-oxoacyl-[acyl-carrier-protein] synthase II: CROST_012180, fabF_1, fabF_2, fabF_3, fabF_4, fabF_5.

## Other genes on the map
* atpB (CROST_037320): ATP synthase subunit a [K02108]
* atpF (CROST_037300): ATP synthase subunit b, sodium ion specific [K02109]
* atpE (CROST_037310): ATP synthase subunit c [K02110]
* atpA (CROST_037280): ATP synthase subunit alpha [K02111; EC 7.1.2.2, 7.2.2.1]
* atpD (CROST_037260): ATP synthase subunit beta, sodium ion specific [K02112; EC 7.1.2.2, 7.2.2.1]
* atpH (CROST_037290): ATP synthase subunit delta, sodium ion specific [K02113]
* atpC (CROST_037250): ATP synthase epsilon chain [K02114]
* atpG (CROST_037270): ATP synthase gamma chain, sodium ion specific [K02115]
* gamA (CROST_001330): putative glucosamine-6-phosphate deaminase 2 [K02564; EC 3.5.99.6]
* nagB (CROST_004370): Glucosamine-6-phosphate deaminase 1 [K02564; EC 3.5.99.6]
* pbpA (CROST_008710): Penicillin-binding protein [K05364]
* mtgA (CROST_029290): Biosynthetic peptidoglycan transglycosylase [K05366; EC 2.4.99.28, 3.4.16.4]
* mrdA_1 (CROST_018060): Peptidoglycan D,D-transpeptidase MrdA [K05515; EC 3.4.16.4]
* mrdA_2 (CROST_018080): Peptidoglycan D,D-transpeptidase MrdA [K05515; EC 3.4.16.4]
* mrdA_3 (CROST_018090): Peptidoglycan D,D-transpeptidase MrdA [K05515; EC 3.4.16.4]
* mrdA_4 (CROST_018100): Peptidoglycan D,D-transpeptidase MrdA [K05515; EC 3.4.16.4]
* CROST_018290: hypothetical protein [K07258; EC 3.4.16.4]
* CROST_024970: hypothetical protein [K07258; EC 3.4.16.4]
* dacF_2 (CROST_025030): D-alanyl-D-alanine carboxypeptidase DacF [K07258; EC 3.4.16.4]
* CROST_042060: hypothetical protein [K07260; EC 3.4.17.14]
* spoVD_1 (CROST_006230): Stage V sporulation protein [K08384]
* spoVD_2 (CROST_021150): Stage V sporulation protein [K08384]

## Modules complete in this genome
* Lysine biosynthesis, DAP aminotransferase pathway, aspartate => lysine (M00527)
* Valine/isoleucine biosynthesis, pyruvate => valine / 2-oxobutanoate => isoleucine (M00019)
* Cysteine biosynthesis, serine => cysteine (M00021)
* Tryptophan biosynthesis, chorismate => tryptophan (M00023)
* Histidine biosynthesis, PRPP => histidine (M00026)
* Ornithine biosynthesis, glutamate => ornithine (M00028)
* De novo pyrimidine biosynthesis, glutamine (+ PRPP) => UMP (M00051)
* beta-Oxidation, acyl-CoA synthesis (M00086)
* Glucuronate degradation, glucuronate => pyruvate + glyceraldehyde-3P (M00061)
* C1-unit interconversion, prokaryotes (M00140)
* Formaldehyde assimilation, ribulose monophosphate pathway (M00345)
* Citrate cycle, first carbon oxidation, oxaloacetate => 2-oxoglutarate (M00010)
* Glycolysis, core module involving three-carbon compounds (M00002)
* PRPP biosynthesis, ribose-5P => PRPP (M00005)
* Glycolysis (Embden-Meyerhof pathway), glucose => pyruvate (M00001)
* NAD biosynthesis, aspartate => quinolinate => NAD (M00115)
* Pantothenate biosynthesis, valine/L-aspartate => pantothenate (M00119)
* Pentose phosphate pathway, non-oxidative phase, fructose-6P => ribose-5P (M00007)
* Proline biosynthesis, glutamate => proline (M00015)
* Lysine biosynthesis, succinyl-DAP pathway, aspartate => lysine (M00016)
* Methionine biosynthesis, aspartate => homoserine => methionine (M00017)
* Threonine biosynthesis, aspartate => homoserine => threonine (M00018)
* Coenzyme A biosynthesis, pantothenate => CoA (M00120)
* UDP-Glc biosynthesis, Glc => UDP-Glc (M00549)
* Galactose degradation, Leloir pathway, galactose => alpha-D-glucose-1P (M00632)
* UDP-Gal biosynthesis, Gal => UDP-Gal (M00554)
* Galacturonate degradation, bacteria, galacturonate => pyruvate + glyceraldehyde-3P (M00631)
* F-type ATPase, prokaryotes and chloroplasts (M00157)
* Phosphate acetyltransferase-acetate kinase pathway, acetyl-CoA => acetate (M00579)
* Pentose phosphate pathway, archaea, fructose-6P => ribose-5P (M00580)
* Leucine biosynthesis, 2-oxoisovalerate => 2-oxoisocaproate (M00432)
* Fatty acid biosynthesis, initiation (M00082)
* Fatty acid biosynthesis, elongation (M00083)
* Pyruvate oxidation, pyruvate => acetyl-CoA (M00307)
* Phosphatidylethanolamine (PE) biosynthesis, PA => PS => PE (M00093)
* Nitrogen fixation, nitrogen => ammonia (M00175)
* Arginine biosynthesis, ornithine => arginine (M00844)
* Heme biosynthesis, archaea, siroheme => heme (M00847)
* dTDP-L-Rha biosynthesis, Glc-1P => dTDP-L-Rha (M00793)
* Glycogen biosynthesis, glucose-1P => glycogen/starch (M00854)
* UDP-GlcNAc biosynthesis, prokaryotes, Fru-6P => UDP-GlcNAc (M00909)
* Pyridoxal phosphate biosynthesis, R5P + glyceraldehyde-3P + glutamine => pyridoxal-P (M00916)
* Thiamine salvage pathway, HMP/HET => TMP (M00899)
* Cobalamin biosynthesis, anaerobic, uroporphyrinogen III => sirohydrochlorin => cobyrinate a,c-diamide (M00924)
* UDP-MurNAc biosynthesis, Fru-6P => UDP-MurNAc (M00995)
* GDP-L-Fuc biosynthesis, GDP-Man => GDP-L-Fuc (M01016)
* GDP-DDmanHep biosynthesis, sedoheptulose-7P => GDP-DDmanHep (M01028)
* UDP-Galf biosynthesis, UDP-Glc => UDP-Galf (M01004)
* dTDP-Qui3NAc biosynthesis, Glc-1P => dTDP-Qui3NAc (M01024)
* GDP-Man biosynthesis, Fru-6P => GDP-Man (M01000)

## Related pathways
* Glycolysis / Gluconeogenesis; Citrate cycle (TCA cycle); Pentose phosphate pathway; Pentose and glucuronate interconversions; Fructose and mannose metabolism; Galactose metabolism; Ascorbate and aldarate metabolism; Fatty acid biosynthesis; Fatty acid degradation; Ubiquinone and other terpenoid-quinone biosynthesis; Oxidative phosphorylation; Arginine biosynthesis; Purine metabolism; Pyrimidine metabolism; Alanine, aspartate and glutamate metabolism; Glycine, serine and threonine metabolism; Monobactam biosynthesis; Cysteine and methionine metabolism; Valine, leucine and isoleucine degradation; Valine, leucine and isoleucine biosynthesis; Lysine biosynthesis; Lysine degradation; Arginine and proline metabolism; Carbapenem biosynthesis; Prodigiosin biosynthesis; Histidine metabolism; Tyrosine metabolism; Phenylalanine metabolism; Benzoate degradation; Phenylalanine, tyrosine and tryptophan biosynthesis; Novobiocin biosynthesis; beta-Alanine metabolism; Taurine and hypotaurine metabolism; Selenocompound metabolism; Cyanoamino acid metabolism; D-Amino acid metabolism; Glutathione metabolism; Starch and sucrose metabolism; Other glycan degradation; Amino sugar and nucleotide sugar metabolism; Streptomycin biosynthesis; Polyketide sugar unit biosynthesis; Acarbose and validamycin biosynthesis; Lipopolysaccharide biosynthesis; O-Antigen nucleotide sugar biosynthesis; O-Antigen repeat unit biosynthesis; Exopolysaccharide biosynthesis; Peptidoglycan biosynthesis; Teichoic acid biosynthesis; Glycerolipid metabolism; Inositol phosphate metabolism; Glycerophospholipid metabolism; Sphingolipid metabolism; Pyruvate metabolism; Chloroalkane and chloroalkene degradation; Naphthalene degradation; Aminobenzoate degradation; Glyoxylate and dicarboxylate metabolism; Propanoate metabolism; Butanoate metabolism; C5-Branched dibasic acid metabolism; One carbon pool by folate; Methane metabolism; Carbon fixation by Calvin cycle; Other carbon fixation pathways; Thiamine metabolism; Riboflavin metabolism; Vitamin B6 metabolism; Nicotinate and nicotinamide metabolism; Pantothenate and CoA biosynthesis; Biotin metabolism; Folate biosynthesis; Porphyrin metabolism; Terpenoid backbone biosynthesis; Nitrogen metabolism; Sulfur metabolism; Degradation of flavonoids; Biosynthesis of various plant secondary metabolites
